Pyrimidine catabolism in Lactobacillus paracasei M36
Subsystem of AGORA2 Lactobacillus paracasei M36, a genome-scale metabolic model of Lactobacillus paracasei M36, version 2.01. It holds 8 reactions and 10 genes.
Reactions are grouped by the subsystem they have in other AGORA2 strains.

- 2-Deoxy-5-hydroxymethylcytidine-5-diphosphate + ATP <-> 2-Deoxy-5-hydroxymethylcytidine-5-triphosphate + ADP in the cytoplasm. ATP:2-deoxy-5-hydroxymethylcytidine-5-diphosphate phosphotransferase, encoded by WP_003569272.1.
- dCMP + H2O + H+ -> dUMP + Ammonium in the cytoplasm. dCMP deaminase irreversible, encoded by LCAM36_RS06400.
- dCTP + 2 H2O -> dUMP + Ammonium + Diphosphate in the cytoplasm. dCTP aminohydrolase (dUMP-forming), encoded by WP_003570376.1 or LCAM36_RS06260.
- Deoxycytidine + H2O + H+ -> Deoxyuridine + Ammonium in the cytoplasm. Deoxycytidine Deaminase (EC 3.5.4.5), encoded by LCAM36_RS06260 or WP_003570376.1 or LCAM36_RS05630.
- dUTP + H2O -> dUMP + H+ + Diphosphate in the cytoplasm. DUTP Diphosphatase (EC 3.6.1.-, 3.6.1.23, 3.6.1.9), encoded by LCAM36_RS02720 or WP_003564150.1 or LCAM36_RS09460.
- Cytidine + H2O + H+ -> Ammonium + Uridine in the cytoplasm. Cytidine Deaminase (EC 3.5.4.5), encoded by LCAM36_RS06260 or WP_003570376.1 or LCAM36_RS05630.
- phosphate + Uridine <-> alpha-D-Ribose 1-phosphate + uracil in the cytoplasm. Pyrimidine-Nucleoside Phosphorylase (Uracil) (EC 2.4.2.2, 2.4.2.3), encoded by WP_016363409.1 or LCAM36_RS03280.
- cytosine + alpha-D-Ribose 1-phosphate <-> Cytidine + phosphate in the cytoplasm. pyrimidine nucleoside phosphorylase cytosine (EC 2.4.2.2), encoded by LCAM36_RS03280 or WP_016363409.1.